Andres (Talon-Jost/SynCom): glucosinolate biosynthesis from tetrahomomethionine
Organism: an organism or community that the file does not name
7 reactions and 5 genes.

reaction | equation | compartment | EC | gene rule | PMID
L-Cysteine hydrogen-sulfide-lyase (deaminating; pyruvate-forming) | H2O + L-Cysteine => H+ + Pyruvate + NH3 + H2S | cytosol | 4.4.1.13, 4.4.1.6, 4.4.1.8 | gnl_DSMZ_unitig_0_quiver_consensus_2224877_2225908 or gnl_DSMZ_unitig_0_quiver_consensus_4082513_4083709 or gnl_DSMZ_unitig_0_quiver_consensus_586561_585299 | -
L-Cystine L-Cysteine-lyase (deaminating) | H2O + L-Cystine <=> Pyruvate + NH3 + Thiocysteine | cytosol | 4.4.1.13, 4.4.1.6, 4.4.1.8 | gnl_DSMZ_unitig_0_quiver_consensus_2224877_2225908 or gnl_DSMZ_unitig_0_quiver_consensus_4082513_4083709 or gnl_DSMZ_unitig_0_quiver_consensus_586561_585299 | -
Cystathionine L-homocysteine-lyase (deaminating) | H2O + Cystathionine => Pyruvate + NH3 + Homocysteine | cytosol | 4.4.1.13, 4.4.1.6, 4.4.1.8 | gnl_DSMZ_unitig_0_quiver_consensus_2224730_2225908 or gnl_DSMZ_unitig_0_quiver_consensus_4082513_4083709 or gnl_DSMZ_unitig_0_quiver_consensus_586552_585299 | -
Selenocystathionine L-homocysteine-lyase (deaminating) | H2O + Selenocystathionine => Pyruvate + NH3 + Selenohomocysteine | cytosol | 4.4.1.13, 4.4.1.6, 4.4.1.8 | gnl_DSMZ_unitig_0_quiver_consensus_2224730_2225908 or gnl_DSMZ_unitig_0_quiver_consensus_4082513_4083709 or gnl_DSMZ_unitig_0_quiver_consensus_586552_585299 | -
S-Alkyl-L-cysteine alkylthiol-lyase (deaminating) | H2O + H+ + S-Alkyl-L-cysteine => Pyruvate + NH3 + Alkyl thiol | cytosol | 4.4.1.13, 4.4.1.6, 4.4.1.8 | gnl_DSMZ_unitig_0_quiver_consensus_2224730_2225908 or gnl_DSMZ_unitig_0_quiver_consensus_4082513_4083709 or gnl_DSMZ_unitig_0_quiver_consensus_586552_585299 | -
RS-CH2-CH(NH3+)COO- thiol-lyase (deaminating) | H2O + H+ + S-Aryl-L-cysteine => Pyruvate + NH3 + RSH | cytosol | 4.4.1.13, 4.4.1.6, 4.4.1.8 | gnl_DSMZ_unitig_0_quiver_consensus_2224730_2225908 or gnl_DSMZ_unitig_0_quiver_consensus_4082513_4083709 or gnl_DSMZ_unitig_0_quiver_consensus_586552_585299 | -
L-cystathionine L-homocysteine-lyase (deaminating; pyruvate-forming) | H2O + (2R)-2-azaniumyl-4-{[(2R)-2-azaniumyl-2-carboxylatoethyl]sulfanyl}butanoate => Pyruvate + NH3 + Homocysteine | cytosol | 4.4.1.13, 4.4.1.6, 4.4.1.8 | gnl_DSMZ_unitig_0_quiver_consensus_2224730_2225908 or gnl_DSMZ_unitig_0_quiver_consensus_4082513_4083709 or gnl_DSMZ_unitig_0_quiver_consensus_586552_585299 | -

Genes: gnl_DSMZ_unitig_0_quiver_consensus_2224877_2225908, gnl_DSMZ_unitig_0_quiver_consensus_4082513_4083709, gnl_DSMZ_unitig_0_quiver_consensus_586561_585299, gnl_DSMZ_unitig_0_quiver_consensus_2224730_2225908, gnl_DSMZ_unitig_0_quiver_consensus_586552_585299